Pentose and glucuronate interconversions in Escherichia coli O83 H1 str NRG 857C
Subsystem of AGORA2 Escherichia coli O83 H1 str NRG 857C, a genome-scale metabolic model of Escherichia coli O83 H1 str NRG 857C, version 2.01. It holds 17 reactions and 21 genes.

- D-ribulose 5-phosphate(2-) <=> D-Arabinose 5-phosphate in the cytosol. arabinose-5-phosphate isomerase (EC 5.3.1.13), encoded by NRG857_15855 or NRG857_13895 or NRG857_14585.
- D-Altronate => 2-Dehydro-3-deoxy-D-gluconate + H2O in the cytosol. altronate hydrolase (EC 4.2.1.7), encoded by NRG857_15385.
- 2-Dehydro-3-deoxy-D-gluconate + ATP => 2-Dehydro-3-deoxy-D-gluconate 6-phosphate + ADP + H+ in the cytosol. 2-dehydro-3-deoxygluconokinase (EC 2.7.1.178, 2.7.1.45), encoded by NRG857_17520.
- L-arabinose <=> L-Ribulose in the cytosol. L-arabinose isomerase (EC 5.3.1.4), encoded by NRG857_00320.
- D-glucuronate <=> D-Fructuronate in the cytosol. glucuronate isomerase (D-glucuronate) (EC 5.3.1.12), encoded by NRG857_15390.
- D-Mannonate + NAD+ <=> D-Fructuronate + H+ + NADH in the cytosol. Mannonate oxidoreductase (EC 1.1.1.57), encoded by NRG857_21805 or NRG857_14960 or NRG857_07640.
- D-Galacturonate <=> D-Tagaturonate in the cytosol. glucuronate isomerase (D-galacturonate) (EC 5.3.1.12), encoded by NRG857_15390.
- D-Altronate + NAD+ <=> H+ + NADH + D-Tagaturonate in the cytosol. tagaturonate reductase (EC 1.1.1.58), encoded by NRG857_07510.
- 3-keto-L-gulonate-6-phosphate + H+ => CO2 + L-Xylulose 5-phosphate in the cytosol. 3-keto-L-gulonate 6-phosphate decarboxylase (EC 4.1.1.85), encoded by NRG857_21325.
- L-Ribulose 5-phosphate <=> L-Xylulose 5-phosphate in the cytosol. L-ribulose-5-phosphate 3-epimerase (EC 5.1.3.22, 5.-.-.-), encoded by 685038.3.2032_38.peg or 685038.3.3417_38.peg or 685038.3.4353_37.peg.
- H+ + (R)-lactaldehyde + NADPH <=> (R)-propane-1,2-diol + NADP+ in the cytosol. Lacaldehyde reductase (R-propane-1,2-diol forming), NADPH (EC 1.1.1.21), encoded by NRG857_10220.
- D-Mannonate => 2-Dehydro-3-deoxy-D-gluconate + H2O in the cytosol. D-mannonate hydrolyase (EC 4.2.1.8), encoded by NRG857_21800.
- L-Ribulose 5-phosphate <=> D-xylulose 5-phosphate(2-) in the cytosol. L-ribulose-phosphate 4-epimerase (EC 5.1.3.4), encoded by NRG857_00315.
- ATP + L-xylulose <=> ADP + H+ + L-Xylulose 1-phosphate in the cytosol. Rhamnulokinase (EC 2.7.1.5), encoded by NRG857_19485.
- aldehydo-D-xylose <=> D-xylulose in the cytosol. xylose isomerase (EC 5.3.1.5), encoded by NRG857_17750.
- 3-dehydro-L-gulonate + NADP+ <=> (4R,5S)-4,5,6-trihydroxy-2,3-dioxohexanoate + H+ + NADPH in the cytosol. 3-Dehydro-L-gulonate:NAD+ 2-oxidoreductase (EC 1.1.1.130), encoded by NRG857_17800.
- (4R,5S)-4,5,6-trihydroxy-2,3-dioxohexanoate + H+ + NADH => 3-dehydro-L-gulonate + NAD+ in the cytosol. 2,3 dioxo-L-gulonate reductase (EC 1.1.1.-), encoded by NRG857_17800.